A KEGG organism pathway
Organism: Wolbachia endosymbiont of Wiebesia pumilae (Prokaryotes > Bacteria > Alphaproteobacteria > Wolbachia)
Derived from the reference map by orthology, which does not show that the pathway is active here.
Only part of this genome's gene assignments is listed here.

## Reaction sequence 1
Step 1: UDP => dUDP. dUDP + Thioredoxin disulfide + H2O <=> Thioredoxin + UDP (R02018, EC 1.17.4.1). Catalysed by ribonucleoside-diphosphate reductase alpha chain: HUB92_06185; ribonucleoside-diphosphate reductase beta chain: HUB92_06275.
Step 2: dUDP <=> dUTP. ATP + dUDP <=> ADP + dUTP (R02331, EC 2.7.4.6). Catalysed by nucleoside-diphosphate kinase: ndk (HUB92_03520).
Step 3: dUTP => dUMP. dUTP + H2O <=> dUMP + Diphosphate (R02100, EC 3.6.1.23). Catalysed by dUTP diphosphatase: dut (HUB92_06410).
Step 4: dUMP => dTMP. 5,10-Methylenetetrahydrofolate + dUMP + NADPH + H+ <=> Tetrahydrofolate + dTMP + NADP+ (R06613, EC 2.1.1.148). Catalysed by thymidylate synthase (FAD): HUB92_03455.
Step 5: dTMP => dTDP. ATP + dTMP <=> ADP + dTDP (R02094, EC 2.7.4.9). Catalysed by dTMP kinase: HUB92_03160.
Step 6: dTDP <=> dTTP. ATP + dTDP <=> ADP + dTTP (R02093, EC 2.7.4.6). Catalysed by nucleoside-diphosphate kinase: ndk.

## Reaction sequence 2
Step 1: UMP <=> UDP. ATP + UMP <=> ADP + UDP (R00158, EC 2.7.4.22). Catalysed by uridylate kinase: HUB92_00035, HUB92_06605.
Step 2: UDP <=> UTP. ATP + UDP <=> ADP + UTP (R00156, EC 2.7.4.6). Catalysed by nucleoside-diphosphate kinase: ndk.
Step 3: UTP => CTP. ATP + UTP + Ammonia <=> ADP + Orthophosphate + CTP (R00571, EC 6.3.4.2). Catalysed by CTP synthase: HUB92_01015. Alternatively: ATP + UTP + L-Glutamine + H2O <=> ADP + Orthophosphate + CTP + L-Glutamate (R00573, EC 6.3.4.2). Catalysed by CTP synthase: HUB92_01015.
Step 4: CTP <=> CDP. ATP + CDP <=> ADP + CTP (R00570, EC 2.7.4.6). Catalysed by nucleoside-diphosphate kinase: ndk.

## Reaction sequence 3
Step 1: ADP => dADP. dADP + Thioredoxin disulfide + H2O <=> Thioredoxin + ADP (R02017, EC 1.17.4.1). Catalysed by ribonucleoside-diphosphate reductase alpha chain: HUB92_06185; ribonucleoside-diphosphate reductase beta chain: HUB92_06275.
Step 2: dADP => dATP. ATP + dADP <=> ADP + dATP (R01137, EC 2.7.4.6). Catalysed by nucleoside-diphosphate kinase: ndk.
Step 3: New starting compound: GDP => dGDP. dGDP + Thioredoxin disulfide + H2O <=> GDP + Thioredoxin (R02019, EC 1.17.4.1). Catalysed by ribonucleoside-diphosphate reductase alpha chain: HUB92_06185; ribonucleoside-diphosphate reductase beta chain: HUB92_06275.
Step 4: dGDP => dGTP. ATP + dGDP <=> ADP + dGTP (R01857, EC 2.7.4.6). Catalysed by nucleoside-diphosphate kinase: ndk.
Step 5: New starting compound: CDP => dCDP. dCDP + Thioredoxin disulfide + H2O <=> Thioredoxin + CDP (R02024, EC 1.17.4.1). Catalysed by ribonucleoside-diphosphate reductase alpha chain: HUB92_06185; ribonucleoside-diphosphate reductase beta chain: HUB92_06275.
Step 6: dCDP <=> dCTP. ATP + dCDP <=> ADP + dCTP (R02326, EC 2.7.4.6). Catalysed by nucleoside-diphosphate kinase: ndk.
Step 7: New starting compound: UDP => dUDP. Reaction R02018 (HUB92_06185, HUB92_06275), as in step 1 of reaction sequence 1.
Step 8: dUDP <=> dUTP. Reaction R02331 (ndk), as in step 2 of reaction sequence 1.

## Reaction sequence 4
Step 1: L-Glutamine => Carbamoyl phosphate. 2 ATP + L-Glutamine + HCO3- + H2O <=> 2 ADP + Orthophosphate + L-Glutamate + Carbamoyl phosphate (R00575, EC 6.3.5.5). Catalysed by carbamoyl-phosphate synthase large subunit: carB (HUB92_02960); carbamoyl-phosphate synthase small subunit: carA (HUB92_01870).
Step 2: Carbamoyl phosphate => N-Carbamoyl-L-aspartate. Carbamoyl phosphate + L-Aspartate <=> Orthophosphate + N-Carbamoyl-L-aspartate (R01397, EC 2.1.3.2). Catalysed by aspartate carbamoyltransferase catalytic subunit: HUB92_04950.
Step 3: N-Carbamoyl-L-aspartate <=> (S)-Dihydroorotate. (S)-Dihydroorotate + H2O <=> N-Carbamoyl-L-aspartate (R01993, EC 3.5.2.3). Catalysed by dihydroorotase: HUB92_06345.
Step 4: (S)-Dihydroorotate <=> Orotate. (S)-Dihydroorotate + Quinone <=> Orotate + Hydroquinone (R01868, EC 1.3.5.2). Catalysed by dihydroorotate dehydrogenase: HUB92_03220.
Step 5: Orotate + 5-Phospho-alpha-D-ribose 1-diphosphate <=> Orotidine 5'-phosphate. Orotidine 5'-phosphate + Diphosphate <=> Orotate + 5-Phospho-alpha-D-ribose 1-diphosphate (R01870, EC 2.4.2.10). Catalysed by orotate phosphoribosyltransferase: HUB92_06335.
Step 6: Orotidine 5'-phosphate => UMP. Orotidine 5'-phosphate <=> UMP + CO2 (R00965, EC 4.1.1.23). Catalysed by orotidine-5'-phosphate decarboxylase: pyrF (HUB92_00965).

## Further reactions
UMP => Uridine. UMP + H2O <=> Uridine + Orthophosphate (R00963, EC 3.1.3.5). Catalysed by 5'/3'-nucleotidase: surE (HUB92_04320).
dUMP => dUDP. ATP + dUMP <=> ADP + dUDP (R02098, EC 2.7.4.9). Catalysed by dTMP kinase: HUB92_03160.
dUMP => Deoxyuridine. dUMP + H2O <=> Deoxyuridine + Orthophosphate (R02102, EC 3.1.3.5). Catalysed by 5'/3'-nucleotidase: surE.
dTMP => Thymidine. dTMP + H2O <=> Thymidine + Orthophosphate (R01569, EC 3.1.3.5). Catalysed by 5'/3'-nucleotidase: surE.
dTTP => dTMP. dTTP + H2O <=> dTMP + Diphosphate (R11323, EC 3.6.1.-). Catalysed by nucleoside triphosphate pyrophosphatase: maf (HUB92_00290).
UTP => UMP. UTP + H2O <=> UMP + Diphosphate (R00662, EC 3.6.1.-). Catalysed by nucleoside triphosphate pyrophosphatase: maf.
CTP => CMP. CTP + H2O <=> CMP + Diphosphate (R00515, EC 3.6.1.-). Catalysed by nucleoside triphosphate pyrophosphatase: maf.
CMP => Cytidine. CMP + H2O <=> Cytidine + Orthophosphate (R00511, EC 3.1.3.5). Catalysed by 5'/3'-nucleotidase: surE.
dCMP => Deoxycytidine. dCMP + H2O <=> Deoxycytidine + Orthophosphate (R01664, EC 3.1.3.5). Catalysed by 5'/3'-nucleotidase: surE.
2'-Deoxy-5-hydroxymethylcytidine-5'-diphosphate => 2'-Deoxy-5-hydroxymethylcytidine-5'-triphosphate. 2'-Deoxy-5-hydroxymethylcytidine-5'-diphosphate + ATP <=> 2'-Deoxy-5-hydroxymethylcytidine-5'-triphosphate + ADP (R00139, EC 2.7.4.6). Catalysed by nucleoside-diphosphate kinase: ndk.
dCTP => dUTP. dCTP + H2O <=> dUTP + Ammonia (R02325, EC 3.5.4.13). Catalysed by dCTP deaminase: HUB92_00535.
3'-UMP => Uridine. 3'-UMP + H2O <=> Uridine + Orthophosphate (R01877, EC 3.1.3.6). Catalysed by 5'/3'-nucleotidase: surE.
3'-CMP => Cytidine. 3'-CMP + H2O <=> Cytidine + Orthophosphate (R02370, EC 3.1.3.6). Catalysed by 5'/3'-nucleotidase: surE.

This pathway is Pyrimidine metabolism - Wolbachia endosymbiont of Wiebesia pumilae.
KEGG pathway wew00240
Class: Metabolism > Nucleotide metabolism

## Modules complete in this genome
Pyrimidine ribonucleotide biosynthesis, UMP => UDP/UTP,CDP/CTP (M00052)
Deoxyribonucleotide biosynthesis, ADP/GDP/CDP/UDP => dATP/dGTP/dCTP/dUTP (M00053)
Pyrimidine deoxyribonucleotide biosynthesis, UDP => dTTP (M00938)
